857099.9 (emmamglass/PATHGENN): genome-scale metabolic model of Streptococcus mutans OMZ175
File 857099.9.sbml in the GitHub repository emmamglass/PATHGENN.

The model has 1123 reactions, 1225 metabolites and 837 genes. Metabolites by compartment: cytosol 1186, extracellular 39.
The model file names no subsystems; reactions are grouped by the subsystem or pathway that their identifiers have in BiGG, VMH, KEGG or MetaCyc, so a group may be only a fragment of its pathway.

Subsystems (reactions, genes):
- Reactions with no subsystem: 133, 146
- Purine metabolism: 73, 88
- Pyrimidine metabolism: 63, 71
- Exchange and demand reactions: 40, 0
- Fatty acid biosynthesis: 38, 14
- Transport: 35, 0
- Cysteine and methionine metabolism: 28, 24
- Galactose metabolism: 26, 27
- Glycolysis / Gluconeogenesis: 25, 43
- Starch and sucrose metabolism: 22, 28
- Arginine and proline metabolism: 21, 25
- Aminoacyl-tRNA biosynthesis: 21, 29
- Metabolism of xenobiotics by cytochrome P450: 20, 6
- Phenylalanine, tyrosine and tryptophan biosynthesis: 19, 28
- Valine, leucine and isoleucine biosynthesis: 17, 12
- Alanine, aspartate and glutamate metabolism: 17, 23
- Valine, leucine and isoleucine degradation: 17, 6
- Folate biosynthesis: 16, 15
- Nicotinate and nicotinamide metabolism: 16, 19
- Biosynthesis of 12-, 14- and 16-membered macrolides: 16, 1
- Glycine, serine and threonine metabolism: 15, 20
- Amino sugar and nucleotide sugar metabolism: 15, 15
- Porphyrin and chlorophyll metabolism: 15, 14
- Glycerophospholipid metabolism: 15, 13
- One carbon pool by folate: 14, 10
- Pentose phosphate pathway: 13, 19
- Terpenoid backbone biosynthesis: 13, 10
- Fructose and mannose metabolism: 12, 27
- Pantothenate and CoA biosynthesis: 12, 15
- Lysine biosynthesis: 11, 18
- Histidine metabolism: 11, 11
- Biosynthesis of unsaturated fatty acids: 11, 2
- Peptidoglycan biosynthesis: 11, 17
- Ubiquinone and other terpenoid-quinone biosynthesis: 11, 11
- Glycerolipid metabolism: 10, 16
- Phenylalanine metabolism: 10, 18
- Drug metabolism - other enzymes: 9, 10
- Fatty acid elongation: 9, 2
- Vitamin B6 metabolism: 9, 6
- Pyruvate metabolism: 8, 13
- Selenocompound metabolism: 8, 22
- Citrate cycle (TCA cycle): 7, 9
- Chlorocyclohexane and chlorobenzene degradation: 7, 3
- Fatty Acid Degradation: 7, 8
- Glucosinolate biosynthesis: 6, 1
- Pentose and glucuronate interconversions: 6, 6
- Glutathione metabolism: 6, 7
- Benzoate degradation: 6, 11
- Aminobenzoate degradation: 6, 9
- Streptomycin biosynthesis: 6, 7
- Methane metabolism: 6, 7
- Butanoate metabolism: 6, 4
- Riboflavin metabolism: 5, 10
- Tryptophan metabolism: 5, 6
- Glyoxylate and dicarboxylate metabolism: 5, 9
- Inositol phosphate metabolism: 5, 2
- Nitrogen metabolism: 4, 10
- Carotenoid biosynthesis: 4, 3
- Propanoate metabolism: 4, 6
- Drug metabolism - cytochrome P450: 4, 6
- Limonene and pinene degradation: 4, 2
- D-Alanine metabolism: 3, 5
- Sulfur metabolism: 3, 6
- D-Glutamine and D-glutamate metabolism: 3, 4
- Lysine degradation: 3, 2
- Nitrotoluene degradation: 3, 4
- Biotin metabolism: 3, 3
- Xylene degradation: 3, 2
- Thiamine metabolism: 3, 3
- fatty acid beta-oxidation II (peroxisome): 3, 1
- D-Arginine and D-ornithine metabolism: 2, 1
- Ascorbate and aldarate metabolism: 2, 8
- Arachidonic acid metabolism: 2, 1
- Styrene degradation: 2, 5
- beta-Alanine metabolism: 2, 2
- Butirosin and neomycin biosynthesis: 2, 2
- molybdenum cofactor biosynthesis: 2, 3
- Carbon fixation in photosynthetic organisms: 2, 4
- Cyanoamino acid metabolism: 2, 1
- Phenylpropanoid biosynthesis: 2, 2
- Naphthalene degradation: 2, 5
- Caprolactam degradation: 2, 3
- Penicillin and cephalosporin biosynthesis: 2, 3
- Taurine and hypotaurine metabolism: 2, 3
- Lipopolysaccharide biosynthesis: 2, 2
- Sphingolipid metabolism: 2, 2
- Lipoic acid metabolism: 2, 1
- Fluorobenzoate degradation: 2, 1
- Toluene degradation: 2, 1
- peptidoglycan biosynthesis II (staphylococci): 2, 0
- muropeptide degradation: 2, 0
- citrate lyase activation: 1, 3
- N-Glycan biosynthesis: 1, 3
- Steroid degradation: 1, 1
- glycerol degradation V: 1, 1
- pyruvate fermentation to acetate and lactate I: 1, 8
- superpathway of cytosolic glycolysis (plants), pyruvate dehydrogenase and TCA cycle: 1, 2
- enterobacterial common antigen biosynthesis: 1, 1
- cyclic 2,3-bisphosphoglycerate biosynthesis: 1, 1
- Glycosphingolipid biosynthesis - ganglio series: 1, 1
- Zeatin biosynthesis: 1, 1
- unsaturated, even numbered fatty acid beta-oxidation: 1, 1
- Biosynthesis of ansamycins: 1, 2
- Synthesis and degradation of ketone bodies: 1, 1
- Chloroalkane and chloroalkene degradation: 1, 5
- Tyrosine metabolism: 1, 5
- Retinol metabolism: 1, 5
- superpathway of seleno-compound metabolism: 1, 1
- cyanate degradation: 1, 2
- trehalose degradation I (low osmolarity): 1, 1
- Ether lipid metabolism: 1, 1
- Carbon fixation pathways in prokaryotes: 1, 1
- Biosynthesis of siderophore group nonribosomal peptides: 1, 1
- Steroid hormone biosynthesis: 1, 1
- Polyketide sugar unit biosynthesis: 1, 1
- Phosphonate and phosphinate metabolism: 1, 1
- L-lysine biosynthesis I: 1, 0
- lovastatin biosynthesis: 1, 0
- superpathway of fatty acid biosynthesis II (plant): 1, 0
- Steroid biosynthesis: 1, 0
- poly(ribitol phosphate) wall teichoic acid biosynthesis I (B. subtilis): 1, 0
- oleate biosynthesis III (cyanobacteria): 1, 0
- hydrogen sulfide biosynthesis II (mammalian): 1, 0
- superpathway of coenzyme A biosynthesis III (mammals): 1, 0
- iron reduction and absorption: 1, 0
- nitrogen fixation II (flavodoxin): 1, 0
- archaetidylserine and archaetidylethanolamine biosynthesis: 1, 0
- hydrogen production I: 1, 0
- C4 photosynthetic carbon assimilation cycle, NAD-ME type: 1, 0
- nitrogen fixation I (ferredoxin): 1, 0
- nitrite-dependent anaerobic methane oxidation: 1, 0

Biomass reaction Biomass Reaction: 0.4 Protein biosynthesis + 0.15 RNA transcription + 0.05 DNA replication + 0.05 Lipid + 0.2 Cell Wall polymer + 0.2 Cofactor Pool + 20 H2O + 20 ATP => Biomass + 20 ADP + 20 Phosphate